Organism: Rattus norvegicus
Category: Metabolic

Description:
A triglyceride (TG, triacylglycerol, TAG, or triacylglyceride) is an ester derived from glycerol and three fatty acids. Triglycerides are the main constituents of body fat in humans and other animals, as well as vegetable fat. They are also present in the blood to enable the bidirectional transference of adipose fat and blood glucose from the liver, and are a major component of human skin oils (Wikipedia). De novo biosynthesis of triglycerides is also known as the phosphatidic acid pathway, and it is mainly associated with the liver and adipose tissue. All membrane-localized enzymes are coloured dark green in the image. First, dihydroxyacetone phosphate (or glycerone phosphate) from glycolysis is used by the cytosolic enzyme glycerol-3-phosphate dehydrogenase [NAD(+)] to synthesize sn-glycerol 3-phosphate. Second, the mitochondrial outer membrane enzyme glycerol-3-phosphate acyltransferase esterifies an acyl-group to the sn-1 position of sn-glycerol 3-phosphate to form 1-acyl-sn-glycerol 3-phosphate (lysophosphatidic acid or LPA). The next three steps are localized to the endoplasmic reticulum membrane. The enzyme 1-acyl-sn-glycerol-3-phosphate acyltransferase converts LPA into phosphatidic acid (1,2-diacyl-sn-glycerol 3-phosphate) by esterifying an acyl-group to the sn-2 position of the glycerol backbone. Next, magnesium-dependent phosphatidate phosphatase catalyzes the conversion of phosphatidic acid into diacylglycerol. Last, the enzyme diacylglycerol O-acyltransferase synthesizes triacylglycerol from diacylglycerol and a fatty acyl-CoA.

Proteins:
Glycerol-3-phosphate dehydrogenase [NAD(+)] (Gpd1l, D3ZAP9); Glycerol-3-phosphate acyltransferase 2, mitochondrial (Gpat2, D3ZI76); 1-acylglycerol-3-phosphate O-acyltransferase 1; Lipin 2; Diacylglycerol O-acyltransferase 1 (Dgat1, Q9ERM3)

Metabolites:
Coenzyme A; DG(18:0/18:3(9Z,12Z,15Z)/0:0); Dihydroxyacetone phosphate; Eicosadienoyl-CoA; Glycerol 3-phosphate; Hydrogen Ion; LPA(18:0/0:0); NAD; NADH; PA(18:0/18:3(9Z,12Z,15Z)); Phosphate; Stearoyl-CoA; TG(18:0/18:3(9Z,12Z,15Z)/20:2(11Z,14Z)); Water; alpha-Linolenoyl-CoA

Steps:
1. NADH + Dihydroxyacetone phosphate + Hydrogen Ion => NAD + Glycerol 3-phosphate; catalyst: Glycerol-3-phosphate dehydrogenase [NAD(+)], cytoplasmic (Gpd1l)
2. Stearoyl-CoA + Glycerol 3-phosphate => Coenzyme A + LPA(18:0/0:0); catalyst: Glycerol-3-phosphate acyltransferase 2, mitochondrial (Gpat2)
3. Transport: LPA(18:0/0:0) [Mitochondrial Outer Membrane] => LPA(18:0/0:0) [Endoplasmic Reticulum Membrane]
4. LPA(18:0/0:0) + alpha-Linolenoyl-CoA => Coenzyme A + PA(18:0/18:3(9Z,12Z,15Z)); catalyst: 1-acylglycerol-3-phosphate O-acyltransferase 1
5. PA(18:0/18:3(9Z,12Z,15Z)) + Water => DG(18:0/18:3(9Z,12Z,15Z)/0:0) + Phosphate; catalyst: Lipin 2
6. DG(18:0/18:3(9Z,12Z,15Z)/0:0) + Eicosadienoyl-CoA => Coenzyme A + TG(18:0/18:3(9Z,12Z,15Z)/20:2(11Z,14Z)); catalyst: Diacylglycerol O-acyltransferase (Dgat1)

Linked pathways:
Glycolysis via Dihydroxyacetone phosphate

Pathway: De Novo Triacylglycerol Biosynthesis TG(18:0/18:3(9Z,12Z,15Z)/20:2(11Z,14Z)) (SMP0089929, PW090949)